# Biosynthesis of cofactors - Chlorobium phaeobacteroides BS1 (part 1 of 2)
KEGG pathway cpb01240
Organism: Chlorobium phaeobacteroides BS1 (Prokaryotes > Bacteria > Chlorobiota > Chlorobium)
Genes are placed on KEGG's reference pathway by orthology. The organism may not use every step.
Class: Pathway map

## Heme biosynthesis, plants and bacteria, glutamate => heme (module M00121, complete in this genome)
(1) L-Glutamate => L-Glutamyl-tRNA(Glu). tRNA(Glu) + L-Glutamate + ATP <=> L-Glutamyl-tRNA(Glu) + Diphosphate + AMP (R05578, EC 6.1.1.17). Catalysed by glutamyl-tRNA synthetase: Cphamn1_1989.
(2) L-Glutamyl-tRNA(Glu) => (S)-4-Amino-5-oxopentanoate. L-Glutamyl-tRNA(Glu) + NADPH + H+ <=> (S)-4-Amino-5-oxopentanoate + tRNA(Glu) + NADP+ (R04109, EC 1.2.1.70). Catalysed by glutamyl-tRNA reductase: Cphamn1_0934.
(3) (S)-4-Amino-5-oxopentanoate => 5-Aminolevulinate. 5-Aminolevulinate <=> (S)-4-Amino-5-oxopentanoate (R02272, EC 5.4.3.8). Catalysed by glutamate-1-semialdehyde 2,1-aminomutase: Cphamn1_0202.
(4) 5-Aminolevulinate => Porphobilinogen. 2 5-Aminolevulinate <=> Porphobilinogen + 2 H2O (R00036, EC 4.2.1.24). Catalysed by porphobilinogen synthase: Cphamn1_0923.
(5) Porphobilinogen => Hydroxymethylbilane. 4 Porphobilinogen + H2O <=> Hydroxymethylbilane + 4 Ammonia (R00084, EC 2.5.1.61). Catalysed by hydroxymethylbilane synthase: Cphamn1_0933.
(6) Hydroxymethylbilane => Uroporphyrinogen III. Hydroxymethylbilane <=> Uroporphyrinogen III + H2O (R03165, EC 4.2.1.75). Catalysed by uroporphyrinogen-III synthase: Cphamn1_0932; uroporphyrinogen III methyltransferase / synthase: Cphamn1_1843.
(7) Uroporphyrinogen III => Coproporphyrinogen III. Uroporphyrinogen III <=> Coproporphyrinogen III + 4 CO2 (R03197, EC 4.1.1.37). Catalysed by uroporphyrinogen decarboxylase: Cphamn1_0287.
(8) Coproporphyrinogen III => Protoporphyrinogen IX. Coproporphyrinogen III + 2 S-Adenosyl-L-methionine <=> Protoporphyrinogen IX + 2 CO2 + 2 L-Methionine + 2 5'-Deoxyadenosine (R06895, EC 1.3.98.3). Catalysed by oxygen-independent coproporphyrinogen III oxidase: Cphamn1_0658.
(9) Protoporphyrinogen IX => Protoporphyrin. Protoporphyrinogen IX + 3 Oxygen <=> Protoporphyrin + 3 Hydrogen peroxide (R03222, EC 1.3.3.4). Catalysed by protoporphyrinogen/coproporphyrinogen III oxidase: Cphamn1_0926. Alternatively: Protoporphyrinogen IX + 3 Quinone <=> Protoporphyrin + 3 Hydroquinone (R09489, EC 1.3.5.3). Catalysed by menaquinone-dependent protoporphyrinogen oxidase: Cphamn1_1410.
(10) Protoporphyrin => Heme. Protoporphyrin + Fe2+ <=> Heme + 2 H+ (R00310, EC 4.98.1.1). Catalysed by protoporphyrin/coproporphyrin ferrochelatase: Cphamn1_0128.

## Menaquinone biosynthesis, chorismate (+ polyprenyl-PP) => menaquinol (module M00116, complete in this genome)
(1) Chorismate <=> Isochorismate (R01717, EC 5.4.4.2). Catalysed by menaquinone-specific isochorismate synthase: Cphamn1_2074.
(2) Isochorismate => 2-Succinyl-5-enolpyruvyl-6-hydroxy-3-cyclohexene-1-carboxylate. Isochorismate + 2-Oxoglutarate <=> 2-Succinyl-5-enolpyruvyl-6-hydroxy-3-cyclohexene-1-carboxylate + CO2 (R08165, EC 2.2.1.9). Catalysed by 2-succinyl-5-enolpyruvyl-6-hydroxy-3-cyclohexene-1-carboxylate synthase: Cphamn1_2075.
(3) 2-Succinyl-5-enolpyruvyl-6-hydroxy-3-cyclohexene-1-carboxylate => (1R,6R)-6-Hydroxy-2-succinylcyclohexa-2,4-diene-1-carboxylate. 2-Succinyl-5-enolpyruvyl-6-hydroxy-3-cyclohexene-1-carboxylate <=> (1R,6R)-6-Hydroxy-2-succinylcyclohexa-2,4-diene-1-carboxylate + Pyruvate (R08166, EC 4.2.99.20). Catalysed by 2-succinyl-6-hydroxy-2,4-cyclohexadiene-1-carboxylate synthase: Cphamn1_2076.
(4) (1R,6R)-6-Hydroxy-2-succinylcyclohexa-2,4-diene-1-carboxylate => 2-Succinylbenzoate. 2-Succinylbenzoate + H2O <=> (1R,6R)-6-Hydroxy-2-succinylcyclohexa-2,4-diene-1-carboxylate (R04031, EC 4.2.1.113). Catalysed by o-succinylbenzoate synthase: Cphamn1_2078.
(5) 2-Succinylbenzoate => 2-Succinylbenzoyl-CoA. ATP + 2-Succinylbenzoate + CoA <=> AMP + Diphosphate + 2-Succinylbenzoyl-CoA (R04030, EC 6.2.1.26). Catalysed by o-succinylbenzoate---CoA ligase: Cphamn1_2079.
(6) 2-Succinylbenzoyl-CoA => 1,4-Dihydroxy-2-naphthoyl-CoA. 2-Succinylbenzoyl-CoA <=> 1,4-Dihydroxy-2-naphthoyl-CoA + H2O (R07263, EC 4.1.3.36). Catalysed by naphthoate synthase: Cphamn1_2077.
(7) 1,4-Dihydroxy-2-naphthoyl-CoA => 1,4-Dihydroxy-2-naphthoate. 1,4-Dihydroxy-2-naphthoyl-CoA + H2O <=> 1,4-Dihydroxy-2-naphthoate + CoA (R07262, EC 3.1.2.28). Catalysed by 1,4-dihydroxy-2-naphthoyl-CoA hydrolase: Cphamn1_1024.
(8) 1,4-Dihydroxy-2-naphthoate + all-trans-Polyprenyl diphosphate => Demethylmenaquinol. all-trans-Polyprenyl diphosphate + 1,4-Dihydroxy-2-naphthoate <=> Demethylmenaquinol + Diphosphate + CO2 (R10757, EC 2.5.1.74). Catalysed by 1,4-dihydroxy-2-naphthoate polyprenyltransferase: Cphamn1_1732.
(9) Demethylmenaquinol => Menaquinol. Demethylmenaquinol + S-Adenosyl-L-methionine <=> Menaquinol + S-Adenosyl-L-homocysteine (R09736, EC 2.1.1.163). Catalysed by demethylmenaquinone methyltransferase / 2-methoxy-6-polyprenyl-1,4-benzoquinol methylase: Cphamn1_0465.

## Pyrimidine ribonucleotide biosynthesis, UMP => UDP/UTP,CDP/CTP (module M00052, complete in this genome)
(1) UMP <=> UDP. ATP + UMP <=> ADP + UDP (R00158, EC 2.7.4.22). Catalysed by uridylate kinase: Cphamn1_2011.
(2) UDP <=> UTP. ATP + UDP <=> ADP + UTP (R00156, EC 2.7.4.6). Catalysed by nucleoside-diphosphate kinase: Cphamn1_2236.
(3) UTP => CTP. ATP + UTP + Ammonia <=> ADP + Orthophosphate + CTP (R00571, EC 6.3.4.2). Catalysed by CTP synthase: Cphamn1_0127. Alternatively: ATP + UTP + L-Glutamine + H2O <=> ADP + Orthophosphate + CTP + L-Glutamate (R00573, EC 6.3.4.2). Catalysed by CTP synthase: Cphamn1_0127.
(4) CTP <=> CDP. ATP + CDP <=> ADP + CTP (R00570, EC 2.7.4.6). Catalysed by nucleoside-diphosphate kinase: Cphamn1_2236.

## NAD biosynthesis, aspartate => quinolinate => NAD (module M00115, complete in this genome)
(1) L-Aspartate => Iminoaspartate. L-Aspartate + Oxygen <=> Iminoaspartate + Hydrogen peroxide (R00481, EC 1.4.3.16). Catalysed by L-aspartate oxidase: Cphamn1_1812.
(2) Iminoaspartate => Quinolinate. Quinolinate + 2 H2O + Orthophosphate <=> Iminoaspartate + Glycerone phosphate (R04292, EC 2.5.1.72). Catalysed by quinolinate synthase: Cphamn1_1800.
(3) Quinolinate => Nicotinate D-ribonucleotide. Nicotinate D-ribonucleotide + Diphosphate + CO2 <=> Quinolinate + 5-Phospho-alpha-D-ribose 1-diphosphate (R03348, EC 2.4.2.19). Catalysed by nicotinate-nucleotide pyrophosphorylase (carboxylating): Cphamn1_2190.
(4) Nicotinate D-ribonucleotide => Deamino-NAD+. ATP + Nicotinate D-ribonucleotide <=> Diphosphate + Deamino-NAD+ (R03005, EC 2.7.7.18). Catalysed by nicotinate-nucleotide adenylyltransferase: Cphamn1_2488.
(5) Deamino-NAD+ => NAD+. ATP + Deamino-NAD+ + Ammonia <=> AMP + Diphosphate + NAD+ (R00189, EC 6.3.1.5). Catalysed by NAD+ synthase: Cphamn1_1813.

## Coenzyme A biosynthesis, pantothenate => CoA (module M00120, complete in this genome)
(1) Pantothenate => D-4'-Phosphopantothenate. ATP + Pantothenate <=> ADP + D-4'-Phosphopantothenate (R03018, EC 2.7.1.33). Catalysed by type III pantothenate kinase: Cphamn1_0958.
(2) D-4'-Phosphopantothenate => (R)-4'-Phosphopantothenoyl-L-cysteine. CTP + D-4'-Phosphopantothenate + L-Cysteine <=> CMP + Diphosphate + (R)-4'-Phosphopantothenoyl-L-cysteine (R04231, EC 6.3.2.5). Catalysed by phosphopantothenoylcysteine decarboxylase / phosphopantothenate---cysteine ligase: Cphamn1_0366.
(3) (R)-4'-Phosphopantothenoyl-L-cysteine => Pantetheine 4'-phosphate. (R)-4'-Phosphopantothenoyl-L-cysteine <=> Pantetheine 4'-phosphate + CO2 (R03269, EC 4.1.1.36). Catalysed by phosphopantothenoylcysteine decarboxylase / phosphopantothenate---cysteine ligase: Cphamn1_0366.
(4) Pantetheine 4'-phosphate => Dephospho-CoA. ATP + Pantetheine 4'-phosphate <=> Diphosphate + Dephospho-CoA (R03035, EC 2.7.7.3). Catalysed by pantetheine-phosphate adenylyltransferase: Cphamn1_1109.
(5) Dephospho-CoA => CoA. ATP + Dephospho-CoA <=> ADP + CoA (R00130, EC 2.7.1.24). Catalysed by dephospho-CoA kinase: Cphamn1_1460.

## Biotin biosynthesis, pimeloyl-ACP/CoA => biotin (module M00123, complete in this genome)
(1) Pimeloyl-[acyl-carrier protein] => 8-Amino-7-oxononanoate. Pimeloyl-[acyl-carrier protein] + L-Alanine <=> 8-Amino-7-oxononanoate + Acyl-carrier protein + CO2 (R10124, EC 2.3.1.47). Catalysed by 8-amino-7-oxononanoate synthase: Cphamn1_0771, Cphamn1_2457.
(2) New starting compound: Pimeloyl-CoA => 8-Amino-7-oxononanoate. Pimeloyl-CoA + L-Alanine <=> 8-Amino-7-oxononanoate + CoA + CO2 (R03210, EC 2.3.1.47). Catalysed by 8-amino-7-oxononanoate synthase: Cphamn1_0771, Cphamn1_2457.
(3) 8-Amino-7-oxononanoate => 7,8-Diaminononanoate. S-Adenosyl-L-methionine + 8-Amino-7-oxononanoate <=> S-Adenosyl-4-methylthio-2-oxobutanoate + 7,8-Diaminononanoate (R03231, EC 2.6.1.62). Catalysed by adenosylmethionine---8-amino-7-oxononanoate aminotransferase: Cphamn1_2453.
(4) 7,8-Diaminononanoate => Dethiobiotin. ATP + 7,8-Diaminononanoate + CO2 <=> ADP + Orthophosphate + Dethiobiotin (R03182, EC 6.3.3.3). Catalysed by dethiobiotin synthetase: Cphamn1_2454.
(5) Dethiobiotin => Biotin. Dethiobiotin + Sulfur donor + 2 S-Adenosyl-L-methionine + 2 e- + 2 H+ <=> Biotin + 2 L-Methionine + 2 5'-Deoxyadenosine (R01078, EC 2.8.1.6). Catalysed by biotin synthase: Cphamn1_0208, Cphamn1_2458.

## Adenine ribonucleotide biosynthesis, IMP => ADP,ATP (module M00049, complete in this genome)
(1) IMP => N6-(1,2-Dicarboxyethyl)-AMP. GTP + IMP + L-Aspartate <=> GDP + Orthophosphate + N6-(1,2-Dicarboxyethyl)-AMP (R01135, EC 6.3.4.4). Catalysed by adenylosuccinate synthase: Cphamn1_2262.
(2) N6-(1,2-Dicarboxyethyl)-AMP => AMP. N6-(1,2-Dicarboxyethyl)-AMP <=> Fumarate + AMP (R01083, EC 4.3.2.2). Catalysed by adenylosuccinate lyase: Cphamn1_1526.
(3) AMP => ADP. ATP + AMP <=> 2 ADP (R00127, EC 2.7.4.3). Catalysed by adenylate kinase: Cphamn1_1429.
(4) ADP => ATP. ATP + NDP <=> ADP + Nucleoside triphosphate (R00331, EC 2.7.4.6). Catalysed by nucleoside-diphosphate kinase: Cphamn1_2236.

## Cobalamin biosynthesis, cobyrinate a,c-diamide => cobalamin (module M00122, partly present)
(1) Cob(II)yrinate a,c diamide => Adenosyl cobyrinate a,c diamide. 2 ATP + 2 Cob(II)yrinate a,c diamide + [Reduced NADPH---hemoprotein reductase] <=> 2 Triphosphate + 2 Adenosyl cobyrinate a,c diamide + [Oxidized NADPH---hemoprotein reductase] (R12184, EC 2.5.1.17). Catalysed by cob(I)alamin adenosyltransferase: Cphamn1_1511.
(2) Adenosyl cobyrinate a,c diamide => Adenosyl cobyrinate hexaamide. Adenosyl cobyrinate a,c diamide + 4 L-Glutamine + 4 ATP + 4 H2O <=> Adenosyl cobyrinate hexaamide + 4 L-Glutamate + 4 Orthophosphate + 4 ADP (R05225, EC 6.3.5.10). Catalysed by adenosylcobyric acid synthase: Cphamn1_1516.
(3) Adenosyl cobyrinate hexaamide => Adenosyl cobinamide. ATP + Adenosyl cobyrinate hexaamide + (R)-1-Aminopropan-2-ol <=> ADP + Orthophosphate + Adenosyl cobinamide (R07302, EC 6.3.1.10). Catalysed by adenosylcobinamide-phosphate synthase: Cphamn1_1514.
(4) Adenosyl cobinamide => Adenosyl cobinamide phosphate. Adenosyl cobinamide + ATP <=> Adenosyl cobinamide phosphate + ADP (R05221, EC 2.7.1.156). Catalysed by adenosylcobinamide kinase / adenosylcobinamide-phosphate guanylyltransferase: Cphamn1_1493. Alternatively: Adenosyl cobinamide + GTP <=> Adenosyl cobinamide phosphate + GDP (R06558, EC 2.7.1.156). Catalysed by adenosylcobinamide kinase / adenosylcobinamide-phosphate guanylyltransferase: Cphamn1_1493.
- Alternative to steps 3-4: Adenosyl cobyrinate hexaamide => Adenosyl cobinamide phosphate. Adenosyl cobyrinate hexaamide + D-1-Aminopropan-2-ol O-phosphate + ATP <=> Adenosyl cobinamide phosphate + ADP + Orthophosphate (R06529, EC 6.3.1.10). Catalysed by adenosylcobinamide-phosphate synthase: Cphamn1_1514.
(5) Adenosyl cobinamide phosphate => Adenosine-GDP-cobinamide. Adenosyl cobinamide phosphate + GTP <=> Adenosine-GDP-cobinamide + Diphosphate (R05222, EC 2.7.7.62). Catalysed by adenosylcobinamide kinase / adenosylcobinamide-phosphate guanylyltransferase: Cphamn1_1493.
(6) New starting compound: Dimethylbenzimidazole => N1-(5-Phospho-alpha-D-ribosyl)-5,6-dimethylbenzimidazole. Nicotinate D-ribonucleotide + Dimethylbenzimidazole <=> Nicotinate + N1-(5-Phospho-alpha-D-ribosyl)-5,6-dimethylbenzimidazole + H+ (R04148, EC 2.4.2.21). Catalysed by nicotinate-nucleotide--dimethylbenzimidazole phosphoribosyltransferase: Cphamn1_1492.
(7) N1-(5-Phospho-alpha-D-ribosyl)-5,6-dimethylbenzimidazole => alpha-Ribazole. Reaction R04594. No gene is listed for this step.
(8) Adenosine-GDP-cobinamide + alpha-Ribazole => Cobamide coenzyme. Cobamide coenzyme + GMP <=> Adenosine-GDP-cobinamide + alpha-Ribazole (R05223, EC 2.7.8.26). Catalysed by adenosylcobinamide-GDP ribazoletransferase: Cphamn1_1490.

## Riboflavin biosynthesis, plants and bacteria, GTP => riboflavin/FMN/FAD (module M00125, partly present)
(1) GTP => 2,5-Diamino-6-(5-phospho-D-ribosylamino)pyrimidin-4(3H)-one. GTP + 4 H2O <=> Formate + 2,5-Diamino-6-(5-phospho-D-ribosylamino)pyrimidin-4(3H)-one + 2 Orthophosphate (R00425, EC 3.5.4.25). Catalysed by 3,4-dihydroxy 2-butanone 4-phosphate synthase / GTP cyclohydrolase II: Cphamn1_0629.
(2) 2,5-Diamino-6-(5-phospho-D-ribosylamino)pyrimidin-4(3H)-one => 5-Amino-6-(5'-phosphoribosylamino)uracil. 2,5-Diamino-6-(5-phospho-D-ribosylamino)pyrimidin-4(3H)-one + H2O <=> 5-Amino-6-(5'-phosphoribosylamino)uracil + Ammonia (R03459, EC 3.5.4.26). Catalysed by diaminohydroxyphosphoribosylaminopyrimidine deaminase / 5-amino-6-(5-phosphoribosylamino)uracil reductase: Cphamn1_1623.
(3) 5-Amino-6-(5'-phosphoribosylamino)uracil => 5-Amino-6-(5'-phospho-D-ribitylamino)uracil. 5-Amino-6-(5'-phospho-D-ribitylamino)uracil + NADP+ <=> 5-Amino-6-(5'-phosphoribosylamino)uracil + NADPH + H+ (R03458, EC 1.1.1.193). Catalysed by diaminohydroxyphosphoribosylaminopyrimidine deaminase / 5-amino-6-(5-phosphoribosylamino)uracil reductase: Cphamn1_1623.
(4) 5-Amino-6-(5'-phospho-D-ribitylamino)uracil => 5-Amino-6-(1-D-ribitylamino)uracil. Reaction R07280. No gene is listed for this step.
(5) New starting compound: D-Ribulose 5-phosphate => L-3,4-Dihydroxybutan-2-one 4-phosphate. D-Ribulose 5-phosphate <=> L-3,4-Dihydroxybutan-2-one 4-phosphate + Formate (R07281, EC 4.1.99.12). Catalysed by 3,4-dihydroxy 2-butanone 4-phosphate synthase / GTP cyclohydrolase II: Cphamn1_0629.
(6) 5-Amino-6-(1-D-ribitylamino)uracil + L-3,4-Dihydroxybutan-2-one 4-phosphate => 6,7-Dimethyl-8-(D-ribityl)lumazine. 5-Amino-6-(1-D-ribitylamino)uracil + L-3,4-Dihydroxybutan-2-one 4-phosphate <=> 6,7-Dimethyl-8-(D-ribityl)lumazine + 2 H2O + Orthophosphate (R04457, EC 2.5.1.78). Catalysed by 6,7-dimethyl-8-ribityllumazine synthase: Cphamn1_0291.
(7) 6,7-Dimethyl-8-(D-ribityl)lumazine => Riboflavin. 2 6,7-Dimethyl-8-(D-ribityl)lumazine <=> Riboflavin + 5-Amino-6-(1-D-ribitylamino)uracil (R00066, EC 2.5.1.9). Catalysed by riboflavin synthase: Cphamn1_1619.
(8) Riboflavin => FMN. ATP + Riboflavin <=> ADP + FMN (R00549, EC 2.7.1.26). Catalysed by riboflavin kinase / FMN adenylyltransferase: Cphamn1_0405.
(9) FMN => FAD. ATP + FMN <=> Diphosphate + FAD (R00161, EC 2.7.7.2). Catalysed by riboflavin kinase / FMN adenylyltransferase: Cphamn1_0405.

## Pimeloyl-ACP biosynthesis, BioC-BioH pathway, malonyl-ACP => pimeloyl-ACP (module M00572, partly present)
(1) Malonyl-[acyl-carrier protein] => Malonyl-[acp] methyl ester. S-Adenosyl-L-methionine + Malonyl-[acyl-carrier protein] <=> S-Adenosyl-L-homocysteine + Malonyl-[acp] methyl ester (R09543, EC 2.1.1.197). Catalysed by malonyl-CoA O-methyltransferase: Cphamn1_2455.
(2) Malonyl-[acp] methyl ester => 3-Ketoglutaryl-[acp] methyl ester. Malonyl-[acp] methyl ester + Malonyl-[acyl-carrier protein] <=> 3-Ketoglutaryl-[acp] methyl ester + CO2 + Acyl-carrier protein (R10115, EC 2.3.1.179). Catalysed by 3-oxoacyl-[acyl-carrier-protein] synthase II: Cphamn1_0178.
(3) 3-Ketoglutaryl-[acp] methyl ester => 3-Hydroxyglutaryl-[acp] methyl ester. 3-Ketoglutaryl-[acp] methyl ester + NADPH + H+ <=> 3-Hydroxyglutaryl-[acp] methyl ester + NADP+ (R10116, EC 1.1.1.100). Catalysed by 3-oxoacyl-[acyl-carrier protein] reductase: Cphamn1_0180, Cphamn1_1394.
(4) 3-Hydroxyglutaryl-[acp] methyl ester => Enoylglutaryl-[acp] methyl ester. Reaction R10117. No gene is listed for this step.
(5) Enoylglutaryl-[acp] methyl ester => Glutaryl-[acp] methyl ester. Enoylglutaryl-[acp] methyl ester + NADPH + H+ <=> Glutaryl-[acp] methyl ester + NADP+ (R10118, EC 1.3.1.10). Catalysed by enoyl-[acyl-carrier protein] reductase I: Cphamn1_0798.
(6) Glutaryl-[acp] methyl ester => 3-Ketopimeloyl-[acp] methyl ester. Glutaryl-[acp] methyl ester + Malonyl-[acyl-carrier protein] <=> 3-Ketopimeloyl-[acp] methyl ester + CO2 + Acyl-carrier protein (R10119, EC 2.3.1.179). Catalysed by 3-oxoacyl-[acyl-carrier-protein] synthase II: Cphamn1_0178.
(7) 3-Ketopimeloyl-[acp] methyl ester => 3-Hydroxypimeloyl-[acp] methyl ester. 3-Ketopimeloyl-[acp] methyl ester + NADPH + H+ <=> 3-Hydroxypimeloyl-[acp] methyl ester + NADP+ (R10120, EC 1.1.1.100). Catalysed by 3-oxoacyl-[acyl-carrier protein] reductase: Cphamn1_0180, Cphamn1_1394.
(8) 3-Hydroxypimeloyl-[acp] methyl ester => Enoylpimeloyl-[acp] methyl ester. Reaction R10121. No gene is listed for this step.
(9) Enoylpimeloyl-[acp] methyl ester => Pimeloyl-[acyl-carrier protein] methyl ester. Enoylpimeloyl-[acp] methyl ester + NADPH + H+ <=> Pimeloyl-[acyl-carrier protein] methyl ester + NADP+ (R10122, EC 1.3.1.10). Catalysed by enoyl-[acyl-carrier protein] reductase I: Cphamn1_0798.
(10) Pimeloyl-[acyl-carrier protein] methyl ester => Pimeloyl-[acyl-carrier protein]. Pimeloyl-[acyl-carrier protein] methyl ester + H2O <=> Pimeloyl-[acyl-carrier protein] + Methanol (R09725, EC 3.1.1.85). Catalysed by pimeloyl-[acyl-carrier protein] methyl ester esterase: Cphamn1_2456.

## Heme biosynthesis, bacteria, glutamyl-tRNA => coproporphyrin III => heme (module M00926, partly present)
(1) L-Glutamyl-tRNA(Glu) => (S)-4-Amino-5-oxopentanoate. Reaction R04109 (Cphamn1_0934), as in step 2 of module M00121.
(2) (S)-4-Amino-5-oxopentanoate => 5-Aminolevulinate. Reaction R02272 (Cphamn1_0202), as in step 3 of module M00121.
(3) 5-Aminolevulinate => Porphobilinogen. Reaction R00036 (Cphamn1_0923), as in step 4 of module M00121.
(4) Porphobilinogen => Hydroxymethylbilane. Reaction R00084 (Cphamn1_0933), as in step 5 of module M00121.
(5) Hydroxymethylbilane => Uroporphyrinogen III. Reaction R03165 (Cphamn1_0932, Cphamn1_1843), as in step 6 of module M00121.
(6) Uroporphyrinogen III => Coproporphyrinogen III. Reaction R03197 (Cphamn1_0287), as in step 7 of module M00121.
(7) Coproporphyrinogen III => Coproporphyrin III. Coproporphyrinogen III + 3 Oxygen <=> Coproporphyrin III + 3 Hydrogen peroxide (R04178, EC 1.3.3.15). Catalysed by protoporphyrinogen/coproporphyrinogen III oxidase: Cphamn1_0926.
(8) Coproporphyrin III => Fe-coproporphyrin III. Fe-coproporphyrin III + 2 H+ <=> Coproporphyrin III + Fe2+ (R11329, EC 4.99.1.9). Catalysed by protoporphyrin/coproporphyrin ferrochelatase: Cphamn1_0128.
(9) Fe-coproporphyrin III => Heme. Reaction R11522. No gene is listed for this step.

## De novo pyrimidine biosynthesis, glutamine (+ PRPP) => UMP (module M00051, partly present)
(1) L-Glutamine => Carbamoyl phosphate. 2 ATP + L-Glutamine + HCO3- + H2O <=> 2 ADP + Orthophosphate + L-Glutamate + Carbamoyl phosphate (R00575, EC 6.3.5.5). Catalysed by carbamoyl-phosphate synthase large subunit: Cphamn1_0534, Cphamn1_0628; carbamoyl-phosphate synthase small subunit: Cphamn1_2349.
(2) Carbamoyl phosphate => N-Carbamoyl-L-aspartate. Carbamoyl phosphate + L-Aspartate <=> Orthophosphate + N-Carbamoyl-L-aspartate (R01397, EC 2.1.3.2). Catalysed by aspartate carbamoyltransferase catalytic subunit: Cphamn1_1767.
(3) N-Carbamoyl-L-aspartate => (S)-Dihydroorotate. (S)-Dihydroorotate + H2O <=> N-Carbamoyl-L-aspartate (R01993, EC 3.5.2.3). Catalysed by dihydroorotase: Cphamn1_1317.
